Glutamine, Glutamate, Aspartate and Asparagine Biosynthesis in Thiobacillus denitrificans ATCC 25259
Subsystem of Thiobacillus denitrificans ATCC 25259 SEED model (ModelSEED/ProjectNotebooks), a genome-scale metabolic model of Thiobacillus denitrificans ATCC 25259. It holds 5 reactions and 8 genes.

- H2O + ATP + L-Aspartate + L-Glutamine => PPi + AMP + L-Glutamate + L-Asparagine in the cytosol. L-aspartate:L-glutamine amido-ligase (AMP-forming) (EC 6.3.5.4), encoded by (peg.442) or (peg.488) or (peg.838).
- NADP + 2 L-Glutamate <=> NADPH + 2-Oxoglutarate + L-Glutamine + H+ in the cytosol. L-Glutamate:NADP+ oxidoreductase (transaminating) (EC 1.4.1.13), encoded by peg.2386 and peg.2387.
- 2-Oxoglutarate + L-Aspartate <=> L-Glutamate + Oxaloacetate in the cytosol. L-Aspartate:2-oxoglutarate aminotransferase (EC 2.6.1.1), encoded by peg.1569.
- ATP + NH3 + L-Glutamate => ADP + Phosphate + L-Glutamine + H+ in the cytosol. L-Glutamate:ammonia ligase (ADP-forming) (EC 6.3.1.2), encoded by peg.2576.
- L-Glutamate <=> D-Glutamate in the cytosol. L-Glutamate racemase (EC 5.1.1.3), encoded by peg.1522.

Genes: peg.442, peg.488, peg.838, peg.2386, peg.2387, peg.2576, peg.1522, peg.1569